# beta-Lactam resistance - Bifidobacterium animalis subsp. animalis ATCC 25527
KEGG pathway bni01501
Organism: Bifidobacterium animalis subsp. animalis ATCC 25527 (Prokaryotes > Bacteria > Actinomycetota > Bifidobacterium)
Derived from the reference map by orthology, which does not show that the pathway is active here.
Class: Human Diseases > Drug resistance: antimicrobial

[Interactions and regulation (reference wiring, genes placed by orthology)]
* beta-Lactam antibiotics inhibits BANAN_05880 [ftsI].
* beta-Lactam antibiotics indirectly activates BANAN_05640 [oppA] group (BANAN_05640 [oppA], BANAN_06275 [oppA], BANAN_05630 [oppB], BANAN_05625 [oppC], BANAN_05620 [oppF]).
* BANAN_05640 [oppA] group indirectly activates BANAN_05055 [nagZ].

[Genes]
* BANAN_05055: B-hexosaminidase [K01207; EC 3.2.1.52]
* BANAN_05640: ABC-type oligopeptide transport system periplasmic component [K15580]
* BANAN_06275: ABC-type transpoter [K15580]
* BANAN_05630: ABC-type dipeptide/oligopeptide/nickel transport systems permease component [K15581]
* BANAN_05625: peptide ABC transporter permease [K15582]
* BANAN_05620: dipeptide transport ATP-binding protein [K10823]
* BANAN_05880: peptidoglycan synthetase, penicillin-binding protein 3 [K03587; EC 3.4.16.4]
